Naphthalene degradation in Mycobacterium abscessus M156
Subsystem of AGORA2 Mycobacterium abscessus M156, a genome-scale metabolic model of Mycobacterium abscessus M156, version 2.01. It holds 3 reactions and 2 genes.
Reactions are grouped by the subsystem they have in other AGORA2 strains.

reaction | equation | compartment | EC | gene rule | PMID
HSNOOX: salicylate,NADH:oxygen oxidoreductase | 4-Hydroxymethylsalicylate + 2 H+ + NADH + O2 → 4-Hydroxymethylcatechol + CO2 + H2O + NAD+ | cytoplasm | 1.14.13.1 | Y1S_RS0103420 or Y1S_RS0122710 | -
MCREAOOX: salicylate,NADH:oxygen oxidoreductase | 2 H+ + m-Cresotic acid + NADH + O2 → 4-Methylcatechol + CO2 + H2O + NAD+ | cytoplasm | 1.14.13.1 | Y1S_RS0103420 or Y1S_RS0122710 | -
SNOOX: salicylate,NADH:oxygen oxidoreductase | 3-Methylsalicylate + 2 H+ + NADH + O2 → 3-Methylcatechol + CO2 + H2O + NAD+ | cytoplasm | 1.14.13.1 | Y1S_RS0103420 or Y1S_RS0122710 | -

Genes: Y1S_RS0103420, Y1S_RS0122710